One subsystem of filtered-Reactions.tbl (DriesClose/Validation-PaRMMoSaHN), a genome-scale metabolic model of an organism or community that the file does not name: 13 reactions and 6 genes.

- H2O + NAD + L-Glutamate ⇌ H+ + NH3 + NADH + 2-Oxoglutarate in the cytosol. L-Glutamate:NAD+ oxidoreductase (deaminating) (EC 1.4.1.2), encoded by OCPOBL_28520.
- H2O + Acetyl-CoA + Oxaloacetate → H+ + CoA + Citrate in the cytosol. acetyl-CoA:oxaloacetate C-acetyltransferase (thioester-hydrolysing) (EC 2.3.3.3, 2.3.3.16, 2.3.3.1, 4.1.3.7), encoded by OCPOBL_08480.
- Citrate ⇌ Isocitrate in the cytosol. citrate hydroxymutase (EC 4.2.1.3, 4.2.1.4), encoded by OCPOBL_16570.
- Isocitrate ⇌ H2O + cis-Aconitate in the cytosol. isocitrate hydro-lyase (cis-aconitate-forming) (EC 4.2.1.3, 4.2.1.4), encoded by OCPOBL_16570.
- Citrate ⇌ H2O + cis-Aconitate in the cytosol. citrate hydro-lyase (cis-aconitate-forming) (EC 4.2.1.3, 4.2.1.4), encoded by OCPOBL_16570.
- D-threo-Isocitric acid ⇌ H2O + cis-Aconitate in the cytosol. isocitrate hydro-lyase (cis-aconitate-forming) (EC 4.2.1.3, 4.2.1.4), encoded by OCPOBL_16570.
- D-erythro-Isocitric acid ⇌ H2O + cis-Aconitate in the cytosol. isocitrate hydro-lyase (cis-aconitate-forming) (EC 4.2.1.3, 4.2.1.4), encoded by OCPOBL_16570.
- Citrate ⇌ D-threo-Isocitric acid in the cytosol. citrate hydroxymutase (EC 4.2.1.3, 4.2.1.4), encoded by OCPOBL_16570.
- Citrate ⇌ D-erythro-Isocitric acid in the cytosol. citrate hydroxymutase (EC 4.2.1.3, 4.2.1.4), encoded by OCPOBL_16570.
- L-Malate ⇌ H2O + Fumarate in the cytosol. (S)-malate hydro-lyase (fumarate-forming) (EC 4.2.1.2), encoded by OCPOBL_10285.
- ATP + H2CO3 + Propionyl-CoA → H+ + ADP + Phosphate + D-methylmalonyl-CoA in the cytosol. Propanoyl-CoA:carbon-dioxide ligase (ADP-forming) (EC 6.4.1.3), encoded by OCPOBL_06145.
- L-threo-3-Methylaspartate ⇌ NH3 + Mesaconate in the cytosol. L-threo-3-Methylaspartate ammonia-lyase (EC 4.3.1.2), encoded by OCPOBL_11325.
- 4 H+ + ATP + H2CO3 + Butyryl-CoA → ADP + Phosphate + Ethylmalonyl-CoA in the cytosol. butanoyl-CoA:carbon-dioxide ligase (ADP-forming) (EC 6.4.1.3), encoded by OCPOBL_06145.

Subsystem: methylaspartate cycle